Cardiolipin Biosynthesis CL(a-13:0/14:0/i-14:0/a-25:0) (SMP0230758)

Organism: Homo sapiens
Category: Metabolite Pathway / Metabolic

Reactions among these elements
1. Dihydroxyacetone phosphate + NADH => Glycerol 3-phosphate + NAD; enzyme: Glycerol-3-phosphate dehydrogenase [NAD(+)], cytoplasmic (GPD1)
2. Anteisotridecanoyl-CoA + Glycerol 3-phosphate => Coenzyme A + LysoPA(a-13:0/0:0); enzyme: Glycerol-3-phosphate acyltransferase (GPAM)

Proteins
Glycerol-3-phosphate dehydrogenase [NAD(+)], cytoplasmic (GPD1, P21695); 1-Acyl-sn-glycerol-3-phosphate acyltransferase epsilon (AGPAT5, Q9NUQ2); Phosphatidate cytidylyltransferase 2 (CDS2, O95674); CDP-diacylglycerol--glycerol-3-phosphate 3-phosphatidyltransferase, mitochondrial (PGS1, Q32NB8); Phosphatidylglycerophosphatase and protein-tyrosine phosphatase 1 (PTPMT1, Q8WUK0); Cardiolipin synthase (CRLS1, Q9UJA2); Glycerol-3-phosphate acyltransferase

Genes in the diagram
GPAM

Metabolites
Anteisotridecanoyl-CoA; CDP-DG(i-14:0/a-25:0); Coenzyme A; Cytidine monophosphate; Cytidine triphosphate; Dihydroxyacetone phosphate; Glycerol 3-phosphate; Hydrogen Ion; LysoPA(a-13:0/0:0); NAD; NADH; PG(16:0/16:0); Phosphate; Pyrophosphate; Tetradecanoyl-CoA ; Water

Summary
Cardiolipin (CL) is an important component of the inner mitochondrial membrane where it constitutes about 20% of the total lipid composition. It is essential for the optimal function of numerous enzymes that are involved in mitochondrial energy metabolism (Wikipedia). Cardiolipin biosynthesis occurs mainly in the mitochondria, but there also exists an alternative synthesis route for CDP-diacylglycerol that takes place in the endoplasmic reticulum. This second route may supplement this pathway. All membrane-localized enzymes are coloured dark green in the image. First, dihydroxyacetone phosphate (or glycerone phosphate) from glycolysis is used by the cytosolic enzyme glycerol-3-phosphate dehydrogenase [NAD(+)] to synthesize sn-glycerol 3-phosphate. Second, the mitochondrial outer membrane enzyme glycerol-3-phosphate acyltransferase esterifies an acyl-group to the sn-1 position of sn-glycerol 3-phosphate to form 1-acyl-sn-glycerol 3-phosphate (lysophosphatidic acid or LPA). Third, the enzyme 1-acyl-sn-glycerol-3-phosphate acyltransferase converts LPA into phosphatidic acid (PA or 1,2-diacyl-sn-glycerol 3-phosphate) by esterifying an acyl-group to the sn-2 position of the glycerol backbone. PA is then transferred to the inner mitochondrial membrane to continue cardiolipin synthesis. Fourth, magnesium-dependent phosphatidate cytidylyltransferase catalyzes the conversion of PA into CDP-diacylglycerol. Fifth, CDP-diacylglycerol--glycerol-3-phosphate 3-phosphatidyltransferase synthesizes phosphatidylglycerophosphate (PGP). Sixth, phosphatidylglycerophosphatase and protein-tyrosine phosphatase dephosphorylates PGP to form phosphatidylglycerol (PG). Last, cardiolipin synthase catalyzes the synthesis of cardiolipin by transferring a phosphatidyl group from a second CDP-diacylglycerol to PG. It requires a divalent metal cation cofactor.

References
PMID 16678169, PMID 21173190, PMID 22409430, PMID 18238778, PMID 16460752, PMID 24549054, PMID 7772607, PMID 14702039, PMID 17974005